# Cardiolipin Biosynthesis CL(13:0/i-13:0/i-15:0/18:0) (SMP0197269)

Organism: Homo sapiens
Category: Metabolic

## Description
Cardiolipin (CL) is an important component of the inner mitochondrial membrane where it constitutes about 20% of the total lipid composition. It is essential for the optimal function of numerous enzymes that are involved in mitochondrial energy metabolism (Wikipedia). Cardiolipin biosynthesis occurs mainly in the mitochondria, but there also exists an alternative synthesis route for CDP-diacylglycerol that takes place in the endoplasmic reticulum. This second route may supplement this pathway. All membrane-localized enzymes are coloured dark green in the image. First, dihydroxyacetone phosphate (or glycerone phosphate) from glycolysis is used by the cytosolic enzyme glycerol-3-phosphate dehydrogenase [NAD(+)] to synthesize sn-glycerol 3-phosphate. Second, the mitochondrial outer membrane enzyme glycerol-3-phosphate acyltransferase esterifies an acyl-group to the sn-1 position of sn-glycerol 3-phosphate to form 1-acyl-sn-glycerol 3-phosphate (lysophosphatidic acid or LPA). Third, the enzyme 1-acyl-sn-glycerol-3-phosphate acyltransferase converts LPA into phosphatidic acid (PA or 1,2-diacyl-sn-glycerol 3-phosphate) by esterifying an acyl-group to the sn-2 position of the glycerol backbone. PA is then transferred to the inner mitochondrial membrane to continue cardiolipin synthesis. Fourth, magnesium-dependent phosphatidate cytidylyltransferase catalyzes the conversion of PA into CDP-diacylglycerol. Fifth, CDP-diacylglycerol--glycerol-3-phosphate 3-phosphatidyltransferase synthesizes phosphatidylglycerophosphate (PGP). Sixth, phosphatidylglycerophosphatase and protein-tyrosine phosphatase dephosphorylates PGP to form phosphatidylglycerol (PG). Last, cardiolipin synthase catalyzes the synthesis of cardiolipin by transferring a phosphatidyl group from a second CDP-diacylglycerol to PG. It requires a divalent metal cation cofactor.

## Proteins
Glycerol-3-phosphate dehydrogenase [NAD(+)], cytoplasmic (GPD1, P21695); 1-Acyl-sn-glycerol-3-phosphate acyltransferase epsilon (AGPAT5, Q9NUQ2); Phosphatidate cytidylyltransferase 2 (CDS2, O95674); CDP-diacylglycerol--glycerol-3-phosphate 3-phosphatidyltransferase, mitochondrial (PGS1, Q32NB8); Phosphatidylglycerophosphatase and protein-tyrosine phosphatase 1 (PTPMT1, Q8WUK0); Cardiolipin synthase (CRLS1, Q9UJA2); Glycerol-3-phosphate acyltransferase

## Genes in the diagram
GPAM

## Metabolites
Coenzyme A; Cytidine monophosphate; Cytidine triphosphate; Dihydroxyacetone phosphate; Glycerol 3-phosphate; Hydrogen Ion; Isotridecanoyl-CoA; NAD; NADH; PG(16:0/16:0); Phosphate; Pyrophosphate; Tridecanoyl-CoA; Water

## Reactions among these elements
1. Dihydroxyacetone phosphate + NADH => Glycerol 3-phosphate + NAD; catalysed by Glycerol-3-phosphate dehydrogenase [NAD(+)], cytoplasmic (GPD1)

## References
PMID 16678169, PMID 21173190, PMID 22409430, PMID 18238778, PMID 16460752, PMID 24549054, PMID 7772607, PMID 14702039, PMID 17974005